De Novo Triacylglycerol Biosynthesis TG(i-24:0/i-20:0/i-20:0) (PW168016)

Organism: Bos taurus
Category: Metabolic
Propagated by homology from PW044135

Description
A triglyceride (TG, triacylglycerol, TAG, or triacylglyceride) is an ester derived from glycerol and three fatty acids. Triglycerides are the main constituents of body fat in humans and other animals, as well as vegetable fat. They are also present in the blood to enable the bidirectional transference of adipose fat and blood glucose from the liver, and are a major component of human skin oils. (Wikipedia) De novo biosynthesis of triglycerides is also known as the phosphatidic acid pathway, and it is mainly associated with the liver and adipose tissue. All membrane-localized enzymes are coloured dark green in the image. First, dihydroxyacetone phosphate (or glycerone phosphate) from glycolysis is used by the cytosolic enzyme glycerol-3-phosphate dehydrogenase [NAD(+)] to synthesize sn-glycerol 3-phosphate. Second, the mitochondrial outer membrane enzyme glycerol-3-phosphate acyltransferase esterifies an acyl-group to the sn-1 position of sn-glycerol 3-phosphate to form 1-acyl-sn-glycerol 3-phosphate (lysophosphatidic acid or LPA). The next three steps are localized to the endoplasmic reticulum membrane. The enzyme 1-acyl-sn-glycerol-3-phosphate acyltransferase converts LPA into phosphatidic acid (1,2-diacyl-sn-glycerol 3-phosphate) by esterifying an acyl-group to the sn-2 position of the glycerol backbone. Next, magnesium-dependent phosphatidate phosphatase catalyzes the conversion of phosphatidic acid into diacylglycerol. Last, the enzyme diacylglycerol O-acyltransferase synthesizes triacylglycerol from diacylglycerol and a fatty acyl-CoA.

Reactions among these elements
1. Dihydroxyacetone phosphate + NADH => Glycerol 3-phosphate + NAD; catalyst: Glycerol-3-phosphate dehydrogenase [NAD(+)], cytoplasmic (GPD1)
2. Isotetracosanoyl-CoA + Glycerol 3-phosphate => Coenzyme A + LysoPA(i-24:0/0:0); catalyst: Glycerol-3-phosphate acyltransferase (GNPAT)
3. LysoPA(i-24:0/0:0) + Isoeicosanoyl-CoA => Coenzyme A + PA(i-24:0/i-20:0); catalyst: 1-Acyl-sn-glycerol-3-phosphate acyltransferase
4. PA(i-24:0/i-20:0) + Water => DG(i-24:0/i-20:0/0:0) + Phosphate; catalyst: Phosphatidate phosphatase
5. DG(i-24:0/i-20:0/0:0) + Isoeicosanoyl-CoA => TG(i-24:0/i-20:0/i-20:0) + Coenzyme A; catalyst: Diacylglycerol O-acyltransferase

Proteins
Glycerol-3-phosphate dehydrogenase [NAD(+)], cytoplasmic (GPD1, Q5EA88)

Metabolites
Coenzyme A; DG(i-24:0/i-20:0/0:0); Dihydroxyacetone phosphate; Glycerol 3-phosphate; Hydrogen Ion; Isoeicosanoyl-CoA; Isotetracosanoyl-CoA; LysoPA(i-24:0/0:0); NAD; NADH; PA(i-24:0/i-20:0); Phosphate; TG(i-24:0/i-20:0/i-20:0); Water